One subsystem of akk_GCF_018847135.1 (Zhangjyfree/fast-mic-manuscript), a genome-scale metabolic model of an organism or community that the file does not name: 4 reactions and 1 gene.

reaction | equation | compartment | EC | gene rule | PMID
D-glucose-6-phosphate aldose-ketose-isomerase | D-glucose-6-phosphate <=> D-fructose-6-phosphate | cytosol | 5.3.1.9 | NZ_CP072025_1_2215 | -
beta-D-Glucose 6-phosphate ketol-isomerase | beta-D-Glucose 6-phosphate <=> D-fructose-6-phosphate | cytosol | 5.3.1.9 | NZ_CP072025_1_2215 | -
alpha-D-Glucose 6-phosphate ketol-isomerase | D-glucose-6-phosphate <=> beta-D-Glucose 6-phosphate | cytosol | 5.3.1.9 | NZ_CP072025_1_2215 | -
alpha-D-Glucose 6-phosphate ketol-isomerase | 6-O-phosphonato-alpha-D-glucopyranose <=> 6-O-phosphonato-beta-D-fructofuranose | cytosol | 5.3.1.9 | NZ_CP072025_1_2215 | -

Subsystem: formaldehyde oxidation I